De Novo Triacylglycerol Biosynthesis TG(14:0/18:1(11Z)/18:2(9Z,12Z)) (SMP0088076, PW089095)

Organism: Rattus norvegicus
Category: Metabolic

Summary
A triglyceride (TG, triacylglycerol, TAG, or triacylglyceride) is an ester derived from glycerol and three fatty acids. Triglycerides are the main constituents of body fat in humans and other animals, as well as vegetable fat. They are also present in the blood to enable the bidirectional transference of adipose fat and blood glucose from the liver, and are a major component of human skin oils (Wikipedia). De novo biosynthesis of triglycerides is also known as the phosphatidic acid pathway, and it is mainly associated with the liver and adipose tissue. All membrane-localized enzymes are coloured dark green in the image. First, dihydroxyacetone phosphate (or glycerone phosphate) from glycolysis is used by the cytosolic enzyme glycerol-3-phosphate dehydrogenase [NAD(+)] to synthesize sn-glycerol 3-phosphate. Second, the mitochondrial outer membrane enzyme glycerol-3-phosphate acyltransferase esterifies an acyl-group to the sn-1 position of sn-glycerol 3-phosphate to form 1-acyl-sn-glycerol 3-phosphate (lysophosphatidic acid or LPA). The next three steps are localized to the endoplasmic reticulum membrane. The enzyme 1-acyl-sn-glycerol-3-phosphate acyltransferase converts LPA into phosphatidic acid (1,2-diacyl-sn-glycerol 3-phosphate) by esterifying an acyl-group to the sn-2 position of the glycerol backbone. Next, magnesium-dependent phosphatidate phosphatase catalyzes the conversion of phosphatidic acid into diacylglycerol. Last, the enzyme diacylglycerol O-acyltransferase synthesizes triacylglycerol from diacylglycerol and a fatty acyl-CoA.

Proteins
Glycerol-3-phosphate dehydrogenase [NAD(+)] (Gpd1l, D3ZAP9); Glycerol-3-phosphate acyltransferase 2, mitochondrial (Gpat2, D3ZI76); 1-acylglycerol-3-phosphate O-acyltransferase 1; Lipin 2; Diacylglycerol O-acyltransferase 1 (Dgat1, Q9ERM3)

Metabolites
Coenzyme A; DG(14:0/18:1(11Z)/0:0); Dihydroxyacetone phosphate; Glycerol 3-phosphate; Hydrogen Ion; LPA(14:0/0:0); Linoleoyl-CoA; NAD; NADH; PA(14:0/18:1(11Z)); Phosphate; TG(14:0/18:1(11Z)/18:2(9Z,12Z)); Tetradecanoyl-CoA; Water; cis-Vaccenoyl-CoA

Steps
1. NADH + Dihydroxyacetone phosphate + Hydrogen Ion => NAD + Glycerol 3-phosphate; catalyst: Glycerol-3-phosphate dehydrogenase [NAD(+)], cytoplasmic (Gpd1l)
2. Tetradecanoyl-CoA + Glycerol 3-phosphate => Coenzyme A + LPA(14:0/0:0); catalyst: Glycerol-3-phosphate acyltransferase 2, mitochondrial (Gpat2)
3. Transport: LPA(14:0/0:0) [Mitochondrial Outer Membrane] => LPA(14:0/0:0) [Endoplasmic Reticulum Membrane]
4. LPA(14:0/0:0) + cis-Vaccenoyl-CoA => Coenzyme A + PA(14:0/18:1(11Z)); catalyst: 1-acylglycerol-3-phosphate O-acyltransferase 1
5. Water + PA(14:0/18:1(11Z)) => DG(14:0/18:1(11Z)/0:0) + Phosphate; catalyst: Lipin 2
6. Linoleoyl-CoA + DG(14:0/18:1(11Z)/0:0) => Coenzyme A + TG(14:0/18:1(11Z)/18:2(9Z,12Z)); catalyst: Diacylglycerol O-acyltransferase (Dgat1)

Linked pathways
Glycolysis via Dihydroxyacetone phosphate